Synthesis and degradation of ketone bodies in Methanoculleus marisnigri (strain ATCC 35101 / DSM 1498 / JR1)
Subsystem of Path2Models BMID000000141782, a genome-scale metabolic model of Methanoculleus marisnigri (strain ATCC 35101 / DSM 1498 / JR1). It holds 2 reactions and 2 genes.
The model assigns no subsystems; reactions are grouped by the KEGG pathway of their KEGG reaction, so a group may be only a fragment of its pathway. Arrows are two-way because the pipeline did not curate directions.

1. acetyl-CoA:acetoacetyl-CoA C-acetyltransferase (thioester-hydrolysing, carboxymethyl-forming), EC 2.3.3.10, 4.1.3.5
   H(+) + CoA + (3S)-3-hydroxy-3-methylglutaryl-CoA(5-) <=> acetoacetyl-CoA(4-) + H2O + acetyl-CoA(4-)  (intracellular)
   Genes: MEMAR_RS11650

2. Acetyl-CoA:acetyl-CoA C-acetyltransferase, EC 2.3.1.16, 2.3.1.9
   CoA + acetoacetyl-CoA(4-) <=> 2 acetyl-CoA(4-)  (intracellular)
   Genes: MEMAR_RS11655

Genes: MEMAR_RS11655, MEMAR_RS11650